iCY1106_github_orig (zoey-rw/soil_microbe_GEMs): Carbohydrate Metabolism:Amino sugar and nucleotide sugar metabolism
Organism: an organism or community that the file does not name
19 reactions and 45 genes.

reaction | equation | compartment | EC | gene rule | PMID
MAL0109: Chitinase | H2O + chitin -> N-Acetyl-D-glucosamine | extracellular | 3.2.1.14 | (MA-210-120) or (MA-213-300) or (MA-213-320) or (MA-213-326) | -
MAL0110: Chitinase | H2O + chitin -> n-acetyl-d-glucosamine | mitochondrion | 3.2.1.14 | MA-297-348 | -
MAL0112: Chitinase | H2O + 2 chitin -> chitobiose | extracellular | 3.2.1.14 | (MA-210-120) or (MA-213-300) or (MA-213-320) or (MA-213-326) | -
MAL0115: beta-N-acetylhexosaminidase | H2O + chitobiose -> 2 N-Acetyl-D-glucosamine | extracellular | 3.2.1.52 | MA-101-573 | -
MAL0113: Chitinase | H2O + 2 chitin -> chitobiose | mitochondrion | 3.2.1.14 | MA-297-348 | -
MAL0118: chitin deacetylase | H2O + chitin -> H+ + chitosan + acetate | extracellular | 3.5.1.41 | (MA-120-391) or (MA-120-310) or (MA-213-417) or (MA-213-495) or (MA-326-75) or (MA-268-127) or (MA-072-160) | -
MAL0119: chitin deacetylase | H2O + chitin -> acetate + H+ + chitosan | mitochondrion | 3.5.1.41 | MA-189-468 | -
MAL0120: Phosphoacetylglucosamine mutase | n-acetyl-d-glucosamine 1-phosphate <-> N-Acetyl-D-glucosamine 6-phosphate | cytoplasm | 5.4.2.3 | MA-120-141 | -
MAL0123: N-acetylglucosamine-6-phosphate deacetylase | H2O + N-Acetyl-D-glucosamine 6-phosphate -> acetate + d-glucosamine 6-phosphate | cytoplasm | 3.5.1.25 | MA-153-464 | -
MAL0124: Glucosamine 6-phosphate N-acetyltransferase | d-glucosamine 6-phosphate + acetyl coenzyme a -> H+ + CoA + N-Acetyl-D-glucosamine 6-phosphate | cytoplasm | 2.3.1.4 | (MA-090-144) or (MA-090-320) | -
MAL0125: Glucosamine-6-phosphate deaminase | H2O + d-glucosamine 6-phosphate -> beta-d-fructose 6-phosphate + ammonia | cytoplasm | 3.5.99.6 | (MA-073-528) or (MA-210-117) | -
MAL0126: Glutamine-fructose-6-phosphate transaminase (isomerizing) | beta-d-fructose 6-phosphate + l-glutamine -> d-glucosamine 6-phosphate + l-glutamate | cytoplasm | 2.6.1.16 | (MA-120-247) or (MA-153-186) | -
MAL0121: UDP-N-acetylglucosamine diphosphorylase | H+ + uridine 5'-triphosphate + n-acetyl-d-glucosamine 1-phosphate <-> diphosphate + udp-n-acetyl-d-glucosamine | cytoplasm | 2.7.7.23 | (MA-072-219) or (MA-270-172) or (MA-297-38) | -
MAL0122: chitin synthase | H+ + udp-n-acetyl-d-glucosamine -> UDP C9H11N2O12P2 + chitin | cytoplasm | 2.4.1.16 | (MA-067-125) or (MA-073-328) or (MA-090-108) or (MA-101-92) or (MA-112-142) or (MA-120-275) or (MA-139-383) or (MA-153-438) or (MA-153-593) or (MA-182-196) or (MA-184-369) | -
MAL0111: Chitinase | H2O + chitin -> n-acetyl-d-glucosamine | cytoplasm | 3.2.1.14 | (MA-090-417) or (MA-297-348) or (MA-073-693) or (MA-101-433) | -
MAL0114: Chitinase | H2O + 2 chitin -> chitobiose | cytoplasm | 3.2.1.14 | (MA-090-417) or (MA-297-348) or (MA-073-693) or (MA-101-433) | -
MAL0116: beta-N-acetylhexosaminidase | H2O + chitobiose -> 2 n-acetyl-d-glucosamine | cytoplasm | 3.2.1.52 | (MA-101-573) or (MA-184-197) or (MA-139-140) or (MA-297-485) | -
MAL0117: chitin deacetylase | H2O + chitin -> H+ + acetate + chitosan | cytoplasm | 3.5.1.41 | (MA-072-160) or (MA-073-300) or (MA-120-310) | -
MAL0127: GDPmannose 4,6-dehydratase(gmd) | gdp-mannose -> H2O + GDP-4-dehydro-6-deoxy-D-mannose | cytoplasm | 4.2.1.47 | (MA-101-158) or (MA-297-204) | -

Genes: MA-210-120, MA-213-300, MA-213-320, MA-213-326, MA-297-348, MA-090-417, MA-073-693, MA-101-433, MA-101-573, MA-184-197, MA-139-140, MA-297-485, MA-072-160, MA-073-300, MA-120-310, MA-120-391, MA-213-417, MA-213-495, MA-326-75, MA-268-127, MA-189-468, MA-120-141, MA-072-219, MA-270-172, MA-297-38, MA-067-125, MA-073-328, MA-090-108, MA-101-92, MA-112-142, MA-120-275, MA-139-383, MA-153-438, MA-153-593, MA-182-196, MA-184-369, MA-153-464, MA-090-144, MA-090-320, MA-073-528, MA-210-117, MA-120-247, MA-153-186, MA-101-158, MA-297-204